A KEGG organism pathway
Organism: Corynebacterium glutamicum AR1 (Prokaryotes > Bacteria > Actinomycetota > Corynebacterium)
Genes are placed on KEGG's reference pathway by orthology. The organism may not use every step.
Only part of this genome's gene assignments is listed here.

Reactions
* UDP-glucose <=> UDP-glucuronate. UDP-glucose + H2O + 2 NAD+ <=> UDP-glucuronate + 2 NADH + 2 H+ (R00286, EC 1.1.1.22). Catalysed by UDPglucose 6-dehydrogenase: CGLAR1_13685.
* D-Xylulose <=> D-Xylulose 5-phosphate. ATP + D-Xylulose <=> ADP + D-Xylulose 5-phosphate (R01639, EC 2.7.1.17). Catalysed by xylulokinase: CGLAR1_00865.
* D-Glucose 1-phosphate => UDP-glucose. UTP + D-Glucose 1-phosphate <=> Diphosphate + UDP-glucose (R00289, EC 2.7.7.9). Catalysed by UTP--glucose-1-phosphate uridylyltransferase: CGLAR1_04825.
* D-Glucuronate <=> D-Fructuronate (R01482, EC 5.3.1.12). Catalysed by glucuronate isomerase: CGLAR1_11805.
* D-Galacturonate <=> D-Tagaturonate (R01983, EC 5.3.1.12). Catalysed by glucuronate isomerase: CGLAR1_11805.
* 2,5-Dioxopentanoate => 2-Oxoglutarate. 2,5-Dioxopentanoate + NADP+ + H2O <=> 2-Oxoglutarate + NADPH + H+ (R00264, EC 1.2.1.26). Catalysed by 2,5-dioxopentanoate dehydrogenase: CGLAR1_02675.
* D-Ribulose 5-phosphate <=> D-Xylulose 5-phosphate (R01529, EC 5.1.3.1). Catalysed by ribulose-phosphate 3-epimerase: CGLAR1_08360.

The pathway described above: Pentose and glucuronate interconversions - Corynebacterium glutamicum AR1
KEGG pathway cgq00040
Class: Metabolism > Carbohydrate metabolism
